One subsystem of Path2Models BMID000000141854, a genome-scale metabolic model of Bacillus anthracis (strain A0248): 51 reactions and 51 genes.
The model assigns no subsystems; reactions are grouped by the KEGG pathway of their KEGG reaction, so a group may be only a fragment of its pathway. Arrows are two-way because the pipeline did not curate directions.

1. L-Glutamate:ammonia ligase (ADP-forming), EC 6.3.1.2
   H(+) + L-glutamine zwitterion + ADP + phosphate ⇌ NH4(+) + ATP + L-glutamate  (intracellular)
   Genes: BAA_3856 or BAA_0559 or BAA_3205
   KEGG R00253

2. L-glutamate:NAD+ oxidoreductase (deaminating), EC 1.4.1.2, 1.4.1.3, 1.4.1.4
   H2O + NAD(+) + L-glutamate ⇌ H(+) + NADH(2-) + NH4(+) + 2-oxoglutarate  (intracellular)
   Genes: BAA_1581 or BAA_0592 or BAA_1635
   KEGG R00243

3. N2-Acetyl-L-ornithine:2-oxoglutarate aminotransferase, EC 2.6.1.11
   2-oxoglutarate + N(2)-acetyl-L-ornithine zwitterion ⇌ 2-acetamido-5-oxopentanoate + L-glutamate  (intracellular)
   Genes: BAA_3079 or BAA_4373
   KEGG R02283

4. N-acetyl-L-glutamate-5-semialdehyde:NADP+ 5-oxidoreductase (phosphrylating), EC 1.2.1.38
   H(+) + N-acetyl-L-gamma-glutamyl phosphate(3-) + NADPH ⇌ 2-acetamido-5-oxopentanoate + NADP(+) + phosphate  (intracellular)
   Genes: BAA_4376
   KEGG R03443

5. (S)-1-pyrroline-5-carboxylate:NADP+ oxidoreductase, EC 1.5.1.12
   2 H2O + (S)-1-pyrroline-5-carboxylate + NADP(+) ⇌ H(+) + NADPH + L-glutamate  (intracellular)
   Genes: BAA_0363
   KEGG R00708

6. L-Glutamine amidohydrolase, EC 1.4.1.13, 1.4.7.1, 3.5.1.2, 3.5.1.38, 4.3.3.6, 6.3.5.4, 6.3.5.5
   H2O + L-glutamine zwitterion ⇌ NH4(+) + L-glutamate  (intracellular)
   Genes: BAA_0559 or BAA_3205 or BAA_3856
   KEGG R00256

7. (S)-1-pyrroline-5-carboxylate:NAD+ oxidoreductase, EC 1.5.1.-, 1.5.1.12
   2 H2O + (S)-1-pyrroline-5-carboxylate + NAD(+) ⇌ H(+) + NADH(2-) + L-glutamate  (intracellular)
   Genes: BAA_0363
   KEGG R00707

8. acetyl-CoA:L-glutamate N-acetyltransferase, EC 2.1.4.1, 2.3.1.1
   H(+) + CoA + N-acetyl-L-glutamate(2-) ⇌ acetyl-CoA(4-) + L-glutamate  (intracellular)
   Genes: BAA_0939 or BAA_4375
   KEGG R00259

9. acetyl-CoA:putrescine N-acetyltransferase, EC 2.3.1.57
   H(+) + N-acetylputrescinium + CoA ⇌ putrescine + acetyl-CoA(4-)  (intracellular)
   Genes: BAA_2093 or BAA_3335 or BAA_5352
   KEGG R01154

10. S-adenosylmethioninamine:putrescine 3-aminopropyltransferase, EC 2.5.1.16
   H(+) + spermidine(3+) + 5'-S-methyl-5'-thioadenosine ⇌ putrescine + S-adenosylmethioninaminium  (intracellular)
   Genes: BAA_5473 or BAA_5644
   KEGG R01920

11. S-adenosyl-L-methionine carboxy-lyase [(5-deoxy-5-adenosyl)(3-aminopropyl)methylsulfonium-forming], EC 4.1.1.50
   H(+) + S-adenosyl-L-methionine ⇌ CO(2) + S-adenosylmethioninaminium  (intracellular)
   Genes: BAA_4836 or BAA_5474
   KEGG R00178

12. S-adenosylmethioninamine:spermidine 3-aminopropyltransferase, EC 2.5.1.16, 2.5.1.22
   H(+) + 5'-S-methyl-5'-thioadenosine + spermine(4+) ⇌ spermidine(3+) + S-adenosylmethioninaminium  (intracellular)
   Genes: BAA_5473 or BAA_5644
   KEGG R02869

13. L-Proline,2-oxoglutarate:oxygen oxidoreductase (4-hydroxylating), EC 1.14.11.-, 1.14.11.2, 1.14.11.29
   CO(2) + succinate(2-) + trans-4-hydroxy-L-proline zwitterion ⇌ L-proline + 2-oxoglutarate + dioxygen  (intracellular)
   Genes: BAA_4476
   KEGG R01252

14. L-Ornithine:2-oxo-acid aminotransferase, EC 2.6.1.13
   L-ornithinium(1+) + 2-oxoglutarate ⇌ L-glutamic 5-semialdehyde zwitterion + L-glutamate  (intracellular)
   Genes: BAA_1236
   KEGG R00667

15. L-Glutamate 5-semialdehyde:NAD+ oxidoreductase, EC 1.5.1.12
   H2O + L-glutamic 5-semialdehyde zwitterion + NAD(+) ⇌ 2 H(+) + NADH(2-) + L-glutamate  (intracellular)
   Genes: BAA_0363
   KEGG R00245

16. N2-Acetyl-L-ornithine:L-glutamate N-acetyltransferase, EC 2.3.1.35
   L-ornithinium(1+) + N-acetyl-L-glutamate(2-) ⇌ N(2)-acetyl-L-ornithine zwitterion + L-glutamate  (intracellular)
   Genes: BAA_4375 or BAA_0554 or BAA_2361
   KEGG R02282

17. N2-Acetyl-L-ornithine amidohydrolase, EC 3.5.1.14, 3.5.1.16
   H2O + N(2)-acetyl-L-ornithine zwitterion ⇌ L-ornithinium(1+) + acetate  (intracellular)
   Genes: BAA_0554 or BAA_2361 or BAA_4375
   KEGG R00669

18. Carbamoyl-phosphate:L-ornithine carbamoyltransferase, EC 2.1.3.3
   H(+) + L-citrulline zwitterion + phosphate ⇌ L-ornithinium(1+) + carbamoyl phosphate(2-)  (intracellular)
   Genes: BAA_4372
   KEGG R01398

19. L-Arginine amidinohydrolase, EC 3.5.3.1
   H2O + L-argininium(1+) ⇌ L-ornithinium(1+) + urea  (intracellular)
   Genes: BAA_0184
   KEGG R00551

20. L-ornithine ammonia-lyase (cyclizing; L-proline-forming), EC 4.3.1.12
   L-ornithinium(1+) ⇌ L-proline + NH4(+)  (intracellular)
   Genes: BAA_1005
   KEGG R00671

21. 4-Guanidinobutanamide amidohydrolase, EC 3.5.1.4
   H2O + 4-guanidiniumylbutanamide(1+) ⇌ 4-guanidinobutanoic acid zwitterion + NH4(+)  (intracellular)
   Genes: BAA_1991 or BAA_2138 or BAA_2656
   KEGG R03180

22. N-Acetylputrescine:oxygen oxidoreductase(deaminating)(flavin-containing), EC 1.4.3.4
   H(+) + NH4(+) + 4-acetamidobutanal + hydrogen peroxide ⇌ H(+) + N-acetylputrescinium + H2O + dioxygen  (intracellular)
   Genes: BAA_1994 or BAA_2089
   KEGG R04025

23. N-Acetylputrescine acetylhydrolase, EC 3.5.1.62
   putrescine + acetate ⇌ N-acetylputrescinium + H2O  (intracellular)
   Genes: BAA_2093 or BAA_3335 or BAA_5352
   KEGG R01156

24. L-Arginine,NADPH:oxygen oxidoreductase (N-(omega)-hydroxyarginine-forming), EC 1.14.13.165, 1.14.13.39
   H(+) + dioxygen + NADPH + L-argininium(1+) ⇌ H(+) + N(omega)-hydroxyarginine + H2O + NADP(+)  (intracellular)
   Genes: BAA_5726
   KEGG R00558

25. L-Proline:NADP+ 5-oxidoreductase, EC 1.5.1.2
   2 H(+) + (S)-1-pyrroline-5-carboxylate + NADPH ⇌ L-proline + NADP(+)  (intracellular)
   Genes: BAA_3048 or BAA_3190 or BAA_4381 or BAA_5284
   KEGG R01251

26. trans-4-Hydroxy-L-proline:NADP+ 5-oxidoreductase, EC 1.5.1.12, 1.5.1.2
   H(+) + H(+) + NADPH + 1-pyrroline-3-hydroxy-5-carboxylate ⇌ NADP(+) + trans-4-hydroxy-L-proline zwitterion  (intracellular)
   Genes: BAA_3048 or BAA_3190 or BAA_4381
   KEGG R03293

27. trans-4-Hydroxy-L-proline:NAD+ 5-oxidoreductase, EC 1.5.1.12, 1.5.1.2
   H(+) + H(+) + NADH(2-) + 1-pyrroline-3-hydroxy-5-carboxylate ⇌ NAD(+) + trans-4-hydroxy-L-proline zwitterion  (intracellular)
   Genes: BAA_3048 or BAA_3190 or BAA_4381
   KEGG R03291

28. trans-4-Hydroxy-L-proline:(acceptor) oxidoreductase, EC 1.5.-.-, 1.5.1.12, 1.5.99.8
   H(+) + FADH2 + 1-pyrroline-3-hydroxy-5-carboxylate ⇌ trans-4-hydroxy-L-proline zwitterion + FAD  (intracellular)
   Genes: BAA_3048 or BAA_3190 or BAA_4381
   KEGG R03295

29. L-Proline:NAD+ 5-oxidoreductase, EC 1.5.1.2, 1.5.99.8
   H(+) + H(+) + NADH(2-) + (S)-1-pyrroline-5-carboxylate ⇌ L-proline + NAD(+)  (intracellular)
   Genes: BAA_3048 or BAA_3190 or BAA_4381 or BAA_5284
   KEGG R01248

30. L-1-Pyrroline-3-hydroxy-5-carboxylate:NAD+ oxidoreductase, EC 1.5.1.-, 1.5.1.12
   2 H2O + NAD(+) + 1-pyrroline-3-hydroxy-5-carboxylate ⇌ H(+) + NADH(2-) + 4-hydroxy-L-glutamate(1-)  (intracellular)
   Genes: BAA_0363
   KEGG R04444

31. L-1-Pyrroline-3-hydroxy-5-carboxylate:NADP+ oxidoreductase, EC 1.5.1.12
   2 H2O + NADP(+) + 1-pyrroline-3-hydroxy-5-carboxylate ⇌ H(+) + 4-hydroxy-L-glutamate(1-) + NADPH  (intracellular)
   Genes: BAA_0363
   KEGG R04445

32. L-erythro-4-Hydroxyglutamate:NAD+ oxidoreductase, EC 1.5.1.12, 1.5.99.8
   H2O + L-4-hydroxyglutamate semialdehyde + NAD(+) ⇌ 2 H(+) + NADH(2-) + 4-hydroxy-L-glutamate(1-)  (intracellular)
   Genes: BAA_0363 or BAA_5284
   KEGG R05051

33. L-erythro-4-hydroxyglutamate:2-oxoglutarate aminotransferase, EC 2.6.1.1, 2.6.1.23
   2-oxoglutarate + 4-hydroxy-L-glutamate(1-) ⇌ L-glutamate + D-4-hydroxy-2-oxoglutarate  (intracellular)
   Genes: BAA_1635 or BAA_2318 or BAA_5498
   KEGG R05052

34. D-Aspartate:2-oxoglutarate aminotransferase, EC 2.6.1.21
   4-hydroxy-L-glutamate(1-) + oxaloacetate ⇌ D-4-hydroxy-2-oxoglutarate + D-aspartate(1-)  (intracellular)
   Genes: BAA_2318 or BAA_5498 or BAA_1635
   KEGG R05053

35. ATP:L-glutamate 5-phosphotransferase, EC 2.7.2.11
   ATP + L-glutamate ⇌ L-gamma-glutamyl phosphate(2-) + ADP  (intracellular)
   Genes: BAA_3047
   KEGG R00239

36. L-glutamate-5-semialdehyde:NADP+ 5-oxidoreductase (phosphorylating), EC 1.2.1.41
   H(+) + L-gamma-glutamyl phosphate(2-) + NADPH ⇌ L-glutamic 5-semialdehyde zwitterion + NADP(+) + phosphate  (intracellular)
   Genes: BAA_3046
   KEGG R03313

37. N-(omega)-Hydroxyarginine,NADPH:oxygen oxidoreductase (nitric-oxide-forming), EC 1.14.13.165, 1.14.13.39
   H(+) + 2 H2O + 2 L-citrulline zwitterion + 2 nitric oxide + NADP(+) ⇌ 2 H(+) + 2 N(omega)-hydroxyarginine + 2 dioxygen + NADPH  (intracellular)
   Genes: BAA_5726
   KEGG R00111

38. L-Arginine,NADPH:oxygen oxidoreductase (nitric-oxide-forming), EC 1.14.13.165, 1.14.13.39
   4 H2O + 2 L-citrulline zwitterion + 2 nitric oxide + 3 NADP(+) ⇌ H(+) + 4 dioxygen + 3 NADPH + 2 L-argininium(1+)  (intracellular)
   Genes: BAA_5726
   KEGG R00557

39. 2-(Nomega-L-arginino)succinate arginine-lyase (fumarate-forming), EC 4.3.2.1
   L-argininium(1+) + fumarate(2-) ⇌ (N(omega)-L-arginino)succinate(1-)  (intracellular)
   Genes: BAA_3633 or BAA_4890
   KEGG R01086

40. L-Citrulline:L-aspartate ligase (AMP-forming), EC 6.3.4.5
   H(+) + diphosphate(3-) + AMP + (N(omega)-L-arginino)succinate(1-) ⇌ L-citrulline zwitterion + ATP + L-aspartate(1-)  (intracellular)
   Genes: BAA_4891
   KEGG R01954

41. N-acetyl-L-citrulline amidohydrolase, EC 3.5.1.16, 3.5.1.-
   H2O + N-acetyl-L-citrullinate ⇌ L-citrulline zwitterion + acetate  (intracellular)
   Genes: BAA_0554 or BAA_2361
   KEGG R09107

42. L-Arginine iminohydrolase, EC 3.5.3.15, 3.5.3.6
   H2O + L-argininium(1+) ⇌ NH4(+) + L-citrulline zwitterion  (intracellular)
   Genes: BAA_5726
   KEGG R00552

43. L-Glutamate:NADP+ oxidoreductase (deaminating), EC 1.4.1.13, 1.4.1.2, 1.4.1.3, 1.4.1.4
   H2O + NADP(+) + L-glutamate ⇌ H(+) + NH4(+) + 2-oxoglutarate + NADPH  (intracellular)
   Genes: BAA_0592 or BAA_1581 or BAA_1635
   KEGG R00248

44. 4-Aminobutyraldehyde:NAD+ oxidoreductase, EC 1.2.1.3
   H2O + 4-ammoniobutanal + NADP(+) ⇌ 2 H(+) + 4-aminobutanoate + NADPH  (intracellular)
   Genes: BAA_1364 or BAA_2893 or BAA_3638
   KEGG R01986

45. 4-aminobutanal:NAD+ 1-oxidoreductase, EC 1.2.1.-, 1.2.1.19, 1.2.1.3
   H2O + 4-ammoniobutanal + NAD(+) ⇌ 2 H(+) + NADH(2-) + 4-aminobutanoate  (intracellular)
   Genes: BAA_1364 or BAA_2893 or BAA_3638
   KEGG R02549

46. N4-Acetylaminobutanal:NAD+ oxidoreductase, EC 1.2.1.3
   2 H(+) + NADH(2-) + 4-acetamidobutanoate ⇌ 4-acetamidobutanal + H2O + NAD(+)  (intracellular)
   Genes: BAA_1364 or BAA_2893 or BAA_3638
   KEGG R05050

47. L-proline:(acceptor) oxidoreductase, EC 1.5.99.8
   H(+) + AH2 + (S)-1-pyrroline-5-carboxylate ⇌ L-proline + an oxidized electron acceptor  (intracellular)
   Genes: BAA_5284 or BAA_3048 or BAA_3190 or BAA_4381
   KEGG R01253

48. R00135, EC 3.4.11.5
   H2O + a peptide ⇌ L-proline + a peptide  (intracellular)
   Genes: BAA_2279
   KEGG R00135

49. proline racemase, EC 5.1.1.4
   D-proline zwitterion ⇌ L-proline  (intracellular)
   Genes: BAA_1004 or BAA_2896
   KEGG R01255

50. Agmatine amidinohydrolase, EC 3.5.3.11
   H2O + agmatinium(2+) ⇌ urea + putrescine  (intracellular)
   Genes: BAA_5643
   KEGG R01157

51. ATP:N-acetyl-L-glutamate 5-phosphotransferase, EC 2.7.2.8
   ATP + N-acetyl-L-glutamate(2-) ⇌ N-acetyl-L-gamma-glutamyl phosphate(3-) + ADP  (intracellular)
   Genes: BAA_4374
   KEGG R02649

Genes: BAA_4891, BAA_3633, BAA_4890, BAA_1581, BAA_0592, BAA_1635, BAA_3856, BAA_0559, BAA_3205, BAA_0363, BAA_5473, BAA_5644, BAA_4836, BAA_5474, BAA_4372, BAA_0184, BAA_0939, BAA_4375, BAA_4374, BAA_4376, BAA_3079, BAA_4373, BAA_0554, BAA_2361, BAA_1236, BAA_3048, BAA_3190, BAA_4381, BAA_5284, BAA_2279, BAA_4476, BAA_1004, BAA_2896, BAA_2318, BAA_5498, BAA_5726, BAA_1991, BAA_2138, BAA_2656, BAA_5643, BAA_3047, BAA_3046, BAA_1364, BAA_2893, BAA_3638, BAA_2093, BAA_3335, BAA_5352, BAA_1994, BAA_2089, BAA_1005

Subsystem: Arginine and proline metabolism